One subsystem of AGORA2 Enterococcus faecium LCT EF20, a genome-scale metabolic model of Enterococcus faecium LCT EF20, version 2.01: 3 reactions and 4 genes.

- L-ascorbate-6-phosphate + Water -> 3-keto-L-gulonate-6-phosphate + proton in the cytosol. L-ascorbate 6-phosphate lactonase (EC 3.1.1.-), encoded by D448_RS0100145.
- D-Galactarate -> 5-Dehydro-4-deoxy-D-glucarate + Water in the cytosol. galactarate dehydratase (EC 4.2.1.42), encoded by D448_RS0104180 or WP_002335543.1.
- L-gulono-1,4-lactone + Water <-> L-gulonate + proton in the cytosol. L-Gulono-1,4-lactone lactonohydrolase, encoded by WP_002315906.1.

Subsystem: Ascorbate and aldarate metabolism